One subsystem of 45067.5 (emmamglass/PATHGENN), a genome-scale metabolic model of Legionella lansingensis: 10 reactions and 12 genes.
The model file names no subsystems; reactions are grouped by the subsystem or pathway that their identifiers have in BiGG, VMH, KEGG or MetaCyc, so a group may be only a fragment of its pathway.
The model names genes by KEGG entries, such as rhj:HZY79_12550. These are probably homologs, not this organism's own genes.

- 4-(Phosphonooxy)-threonine + 2-Oxoglutarate <=> 2-Oxo-3-hydroxy-4-phosphobutanoate + L-Glutamate in the cytosol. O-Phospho-4-hydroxy-L-threonine:2-oxoglutarate aminotransferase (EC 2.6.1.52), encoded by llg:44548918_01046.
- 4-Phosphoerythronate + NAD <=> 2-Oxo-3-hydroxy-4-phosphobutanoate + NADH + H+ in the cytosol. 4-phospho-D-erythronate:NAD+ 2-oxidoreductase (EC 1.1.1.290), encoded by llg:44548918_00815.
- NAD + 4-(Phosphonooxy)-threonine <=> 2-Amino-3-oxo-4-phosphonooxybutyrate + NADH + H+ in the cytosol. NAD-dependent threonine 4-phosphate dehydrogenase (EC 1.1.1.262), encoded by llg:44548918_00209 or rhj:HZY79_12550.
- H+ + 2-Amino-3-oxo-4-phosphonooxybutyrate => 3-Amino-2-oxopropyl phosphate + CO2 in the cytosol. rxn05116, encoded by llg:44548918_00209 or rhj:HZY79_12550.
- 1-deoxy-D-xylulose5-phosphate + 3-Amino-2-oxopropyl phosphate => Pyridoxine phosphate + 2 H2O + Phosphate + H+ in the cytosol. pyridoxine 5'-phosphate synthase (EC 2.6.99.2), encoded by ctt:CtCNB1_0984 or llg:44548918_00851 or tav:G4V39_10210.
- O2 + Pyridoxine phosphate => Pyridoxal phosphate + H2O2 in the cytosol. 1.4.3.5 (Plastidal), encoded by llg:44548918_00691 or llg:44548918_02439 or llg:44548918_01867 or llg:44548918_01552.
- Pyridoxamine phosphate + H2O + O2 => NH3 + Pyridoxal phosphate + H2O2 in the cytosol. 1.4.3.5 (Plastidal), encoded by llg:44548918_00691 or llg:44548918_02439 or llg:44548918_01867 or llg:44548918_01552.
- Pyridoxol + O2 => Pyridoxal + H2O2 in the cytosol. Pyridoxine:oxygen oxidoreductase (deaminating) (EC 1.1.3.12, 1.4.3.5), encoded by llg:44548918_00691 or llg:44548918_02439 or llg:44548918_01867 or llg:44548918_01552.
- NADP + Pyridoxol <=> NADPH + H+ + Pyridoxal in the cytosol. PYRIDOXINE-4-DEHYDROGENASE-RXN (EC 1.1.1.65), encoded by samy:DB32_004143.
- PM + H2O + O2 => NH3 + H2O2 + Pyridoxal in the cytosol. Pyridoxamine:oxygen oxidoreductase (deaminating) (EC 1.4.3.5), encoded by llg:44548918_00691 or llg:44548918_02439 or llg:44548918_01867 or llg:44548918_01552.

Subsystem: Vitamin B6 metabolism